One subsystem of MR1_base (Unsaif/metabolic_modelling_advancements), a genome-scale metabolic model of an organism or community that the file does not name: 7 reactions and 10 genes.
The model file names no subsystems; reactions are grouped by the subsystem or pathway that their identifiers have in BiGG, VMH, KEGG or MetaCyc, so a group may be only a fragment of its pathway.

- Isocitrate -> Glyoxylate + Succinate in the cytosol. Isocitrate lyase (EC 4.1.3.1), encoded by NP_717101.1.
- Acetyl-CoA + Glyoxylate + H2O -> CoA + H+ + L-Malate in the cytosol. Malate synthase (EC 2.3.3.9), encoded by NP_717100.1 or NP_720222.1.
- L-Malate + NAD+ -> CO2 + NADH + Pyruvate in the cytosol. Malic enzyme (NAD) (EC 1.1.1.39), encoded by NP_719387.1 or NP_719647.1.
- H2O + Diphosphate -> H+ + 2 Phosphate in the cytosol. Inorganic diphosphatase (EC 3.6.1.1), encoded by NP_717785.1 or NP_718988.2 or NP_719718.1.
- H2O + Inorganic triphosphate -> H+ + Phosphate + Diphosphate in the cytosol. Inorganic triphosphatase (EC 3.6.1.25), encoded by NP_717785.1 or NP_718988.2.
- CO2 + H2O + Phosphoenolpyruvate -> H+ + Oxaloacetate + Phosphate in the cytosol. Phosphoenolpyruvate carboxylase (EC 4.1.1.31), encoded by NP_715914.2.
- ATP + Oxaloacetate -> ADP + CO2 + Phosphoenolpyruvate in the cytosol. Phosphoenolpyruvate carboxykinase (EC 4.1.1.49), encoded by NP_715804.1.

Subsystem: Anaplerotic Reactions